Path2Models BMID000000141720: Zeatin biosynthesis
Organism: Pseudoalteromonas atlantica (strain T6c / ATCC BAA-1087)
1 reaction and 1 gene.
The model assigns no subsystems; reactions are grouped by the KEGG pathway of their KEGG reaction, so a group may be only a fragment of its pathway. Arrows are two-way because the pipeline did not curate directions.

- Dimethylallyl diphosphate + polynucleotide <=> diphosphate(3-) + tRNA containing 6-isopentenyladenosine in the intracellular. delta2-isopentenyl-diphosphate:tRNA isopentenyltransferase (EC 2.5.1.75, 2.5.1.8), encoded by Patl_3977. KEGG R01122.